EMBL GEMs Enterococcus mundtii QU 25 QU25: Glycine, serine and threonine metabolism
Organism: Enterococcus mundtii QU 25 QU25
3 reactions.
The model file names no subsystems; reactions are grouped by the subsystem or pathway that their identifiers have in BiGG, VMH, KEGG or MetaCyc, so a group may be only a fragment of its pathway.

1. Betaine-homocysteine S-methyltransferase (BHMT), EC 2.1.1.5
   Glycine betaine + L-Homocysteine -> L-Methionine + N,N-Dimethylglycine  (cytosol)

2. DMGDH
   Flavin adenine dinucleotide oxidized + H2O + N,N-Dimethylglycine <-> Flavin adenine dinucleotide reduced + Formaldehyde + Sarcosine  (cytosol)

3. Glycine-cleavage complex (GCCa), EC 1.4.4.2
   Glycine + H+ + Lipoylprotein -> CO2 + S Aminomethyldihydrolipoylprotein  (cytosol)